A KEGG organism pathway
Organism: Streptococcus dysgalactiae subsp. equisimilis GGS_124 (Prokaryotes > Bacteria > Bacilli > Streptococcus) (part 1 of 4)
Derived from the reference map by orthology, which does not show that the pathway is active here.

Reaction sequence 1
1. Acetyl-[acyl-carrier protein] + Malonyl-[acyl-carrier protein] <=> Acetoacetyl-[acp]. Acetyl-[acyl-carrier protein] + Malonyl-[acyl-carrier protein] <=> Acetoacetyl-[acp] + CO2 + Acyl-carrier protein (R04355, EC 2.3.1.179). Catalysed by 3-oxoacyl-[acyl-carrier-protein] synthase II: fabF (SDEG_1817).
2. Acetoacetyl-[acp] <=> (3R)-3-Hydroxybutanoyl-[acyl-carrier protein]. (3R)-3-Hydroxybutanoyl-[acyl-carrier protein] + NADP+ <=> Acetoacetyl-[acp] + NADPH + H+ (R04533, EC 1.1.1.100). Catalysed by 3-oxoacyl-[acyl-carrier protein] reductase: SDEG_0480, fabG (SDEG_1818).
3. (3R)-3-Hydroxybutanoyl-[acyl-carrier protein] <=> But-2-enoyl-[acyl-carrier protein]. (3R)-3-Hydroxybutanoyl-[acyl-carrier protein] <=> But-2-enoyl-[acyl-carrier protein] + H2O (R04428, EC 4.2.1.59). Catalysed by 3-hydroxyacyl-[acyl-carrier-protein] dehydratase: fabZ (SDEG_1815).
4. But-2-enoyl-[acyl-carrier protein] <=> Butyryl-[acp]. Butyryl-[acp] + NAD+ <=> But-2-enoyl-[acyl-carrier protein] + NADH + H+ (R04429, EC 1.3.1.9). Catalysed by enoyl-[acyl-carrier protein] reductase II: SDEG_1596, fabK (SDEG_1820).
5. Butyryl-[acp] + Malonyl-[acyl-carrier protein] <=> 3-Oxohexanoyl-[acp]. Butyryl-[acp] + Malonyl-[acyl-carrier protein] <=> 3-Oxohexanoyl-[acp] + CO2 + Acyl-carrier protein (R04952, EC 2.3.1.179). Catalysed by 3-oxoacyl-[acyl-carrier-protein] synthase II: fabF.
6. 3-Oxohexanoyl-[acp] <=> (3R)-3-Hydroxyhexanoyl-[acyl-carrier protein]. (3R)-3-Hydroxyhexanoyl-[acyl-carrier protein] + NADP+ <=> 3-Oxohexanoyl-[acp] + NADPH + H+ (R04953, EC 1.1.1.100). Catalysed by 3-oxoacyl-[acyl-carrier protein] reductase: SDEG_0480, fabG.
7. (3R)-3-Hydroxyhexanoyl-[acyl-carrier protein] <=> trans-Hex-2-enoyl-[acp]. (3R)-3-Hydroxyhexanoyl-[acyl-carrier protein] <=> trans-Hex-2-enoyl-[acp] + H2O (R04954, EC 4.2.1.59). Catalysed by 3-hydroxyacyl-[acyl-carrier-protein] dehydratase: fabZ.
8. trans-Hex-2-enoyl-[acp] <=> Hexanoyl-[acp]. Hexanoyl-[acp] + NAD+ <=> trans-Hex-2-enoyl-[acp] + NADH + H+ (R04955, EC 1.3.1.9). Catalysed by enoyl-[acyl-carrier protein] reductase II: SDEG_1596, fabK.
9. Hexanoyl-[acp] + Malonyl-[acyl-carrier protein] <=> 3-Oxooctanoyl-[acp]. Hexanoyl-[acp] + Malonyl-[acyl-carrier protein] <=> 3-Oxooctanoyl-[acp] + CO2 + Acyl-carrier protein (R04957, EC 2.3.1.179). Catalysed by 3-oxoacyl-[acyl-carrier-protein] synthase II: fabF.
10. 3-Oxooctanoyl-[acp] <=> (3R)-3-Hydroxyoctanoyl-[acyl-carrier protein]. (3R)-3-Hydroxyoctanoyl-[acyl-carrier protein] + NADP+ <=> 3-Oxooctanoyl-[acp] + NADPH + H+ (R04536, EC 1.1.1.100). Catalysed by 3-oxoacyl-[acyl-carrier protein] reductase: SDEG_0480, fabG.
11. (3R)-3-Hydroxyoctanoyl-[acyl-carrier protein] <=> trans-Oct-2-enoyl-[acp]. (3R)-3-Hydroxyoctanoyl-[acyl-carrier protein] <=> trans-Oct-2-enoyl-[acp] + H2O (R04537, EC 4.2.1.59). Catalysed by 3-hydroxyacyl-[acyl-carrier-protein] dehydratase: fabZ.
12. trans-Oct-2-enoyl-[acp] <=> Octanoyl-[acp]. Octanoyl-[acp] + NAD+ <=> trans-Oct-2-enoyl-[acp] + NADH + H+ (R04958, EC 1.3.1.9). Catalysed by enoyl-[acyl-carrier protein] reductase II: SDEG_1596, fabK.
13. Octanoyl-[acp] + Malonyl-[acyl-carrier protein] <=> 3-Oxodecanoyl-[acp]. Octanoyl-[acp] + Malonyl-[acyl-carrier protein] <=> 3-Oxodecanoyl-[acp] + CO2 + Acyl-carrier protein (R04960, EC 2.3.1.179). Catalysed by 3-oxoacyl-[acyl-carrier-protein] synthase II: fabF.
14. 3-Oxodecanoyl-[acp] <=> (3R)-3-Hydroxydecanoyl-[acyl-carrier protein]. (3R)-3-Hydroxydecanoyl-[acyl-carrier protein] + NADP+ <=> 3-Oxodecanoyl-[acp] + NADPH (R04534, EC 1.1.1.100). Catalysed by 3-oxoacyl-[acyl-carrier protein] reductase: SDEG_0480, fabG.
15. (3R)-3-Hydroxydecanoyl-[acyl-carrier protein] <=> trans-Dec-2-enoyl-[acp]. (3R)-3-Hydroxydecanoyl-[acyl-carrier protein] <=> trans-Dec-2-enoyl-[acp] + H2O (R04535, EC 4.2.1.59). Catalysed by 3-hydroxyacyl-[acyl-carrier-protein] dehydratase: fabZ.
16. trans-Dec-2-enoyl-[acp] <=> Decanoyl-[acp]. Decanoyl-[acp] + NAD+ <=> trans-Dec-2-enoyl-[acp] + NADH + H+ (R04961, EC 1.3.1.9). Catalysed by enoyl-[acyl-carrier protein] reductase II: SDEG_1596, fabK.
17. Decanoyl-[acp] + Malonyl-[acyl-carrier protein] <=> 3-Oxododecanoyl-[acp]. Decanoyl-[acp] + Malonyl-[acyl-carrier protein] <=> 3-Oxododecanoyl-[acp] + CO2 + Acyl-carrier protein (R04963, EC 2.3.1.179). Catalysed by 3-oxoacyl-[acyl-carrier-protein] synthase II: fabF.
18. 3-Oxododecanoyl-[acp] <=> (3R)-3-Hydroxydodecanoyl-[acyl-carrier protein]. (3R)-3-Hydroxydodecanoyl-[acyl-carrier protein] + NADP+ <=> 3-Oxododecanoyl-[acp] + NADPH + H+ (R04964, EC 1.1.1.100). Catalysed by 3-oxoacyl-[acyl-carrier protein] reductase: SDEG_0480, fabG.
19. (3R)-3-Hydroxydodecanoyl-[acyl-carrier protein] <=> trans-Dodec-2-enoyl-[acp]. (3R)-3-Hydroxydodecanoyl-[acyl-carrier protein] <=> trans-Dodec-2-enoyl-[acp] + H2O (R04965, EC 4.2.1.59). Catalysed by 3-hydroxyacyl-[acyl-carrier-protein] dehydratase: fabZ.
20. trans-Dodec-2-enoyl-[acp] <=> Dodecanoyl-[acyl-carrier protein]. Dodecanoyl-[acyl-carrier protein] + NAD+ <=> trans-Dodec-2-enoyl-[acp] + NADH + H+ (R04724, EC 1.3.1.9). Catalysed by enoyl-[acyl-carrier protein] reductase II: SDEG_1596, fabK.
21. Dodecanoyl-[acyl-carrier protein] + Malonyl-[acyl-carrier protein] <=> 3-Oxotetradecanoyl-[acp]. Dodecanoyl-[acyl-carrier protein] + Malonyl-[acyl-carrier protein] <=> 3-Oxotetradecanoyl-[acp] + CO2 + Acyl-carrier protein (R04726, EC 2.3.1.179). Catalysed by 3-oxoacyl-[acyl-carrier-protein] synthase II: fabF.
22. 3-Oxotetradecanoyl-[acp] <=> (3R)-3-Hydroxytetradecanoyl-[acyl-carrier protein]. (3R)-3-Hydroxytetradecanoyl-[acyl-carrier protein] + NADP+ <=> 3-Oxotetradecanoyl-[acp] + NADPH + H+ (R04566, EC 1.1.1.100). Catalysed by 3-oxoacyl-[acyl-carrier protein] reductase: SDEG_0480, fabG.
23. (3R)-3-Hydroxytetradecanoyl-[acyl-carrier protein] <=> trans-Tetradec-2-enoyl-[acp]. (3R)-3-Hydroxytetradecanoyl-[acyl-carrier protein] <=> trans-Tetradec-2-enoyl-[acp] + H2O (R04568, EC 4.2.1.59). Catalysed by 3-hydroxyacyl-[acyl-carrier-protein] dehydratase: fabZ.
24. trans-Tetradec-2-enoyl-[acp] <=> Tetradecanoyl-[acp]. Tetradecanoyl-[acp] + NAD+ <=> trans-Tetradec-2-enoyl-[acp] + NADH + H+ (R04966, EC 1.3.1.9). Catalysed by enoyl-[acyl-carrier protein] reductase II: SDEG_1596, fabK.
25. Tetradecanoyl-[acp] + Malonyl-[acyl-carrier protein] <=> 3-Oxohexadecanoyl-[acp]. Tetradecanoyl-[acp] + Malonyl-[acyl-carrier protein] <=> 3-Oxohexadecanoyl-[acp] + CO2 + Acyl-carrier protein (R04968, EC 2.3.1.179). Catalysed by 3-oxoacyl-[acyl-carrier-protein] synthase II: fabF.
26. 3-Oxohexadecanoyl-[acp] <=> (3R)-3-Hydroxypalmitoyl-[acyl-carrier protein]. (3R)-3-Hydroxypalmitoyl-[acyl-carrier protein] + NADP+ <=> 3-Oxohexadecanoyl-[acp] + NADPH + H+ (R04543, EC 1.1.1.100). Catalysed by 3-oxoacyl-[acyl-carrier protein] reductase: SDEG_0480, fabG.
27. (3R)-3-Hydroxypalmitoyl-[acyl-carrier protein] <=> trans-Hexadec-2-enoyl-[acp]. (3R)-3-Hydroxypalmitoyl-[acyl-carrier protein] <=> trans-Hexadec-2-enoyl-[acp] + H2O (R04544, EC 4.2.1.59). Catalysed by 3-hydroxyacyl-[acyl-carrier-protein] dehydratase: fabZ.
28. trans-Hexadec-2-enoyl-[acp] <=> Hexadecanoyl-[acp]. Hexadecanoyl-[acp] + NAD+ <=> trans-Hexadec-2-enoyl-[acp] + NADH + H+ (R04969, EC 1.3.1.9). Catalysed by enoyl-[acyl-carrier protein] reductase II: SDEG_1596, fabK.

Reaction sequence 2
1. 5-Phospho-alpha-D-ribose 1-diphosphate + L-Glutamine <=> 5-Phosphoribosylamine. 5-Phosphoribosylamine + Diphosphate + L-Glutamate <=> L-Glutamine + 5-Phospho-alpha-D-ribose 1-diphosphate + H2O (R01072, EC 2.4.2.14). Catalysed by amidophosphoribosyltransferase: purF (SDEG_0045).
2. 5-Phosphoribosylamine <=> 5'-Phosphoribosylglycinamide. ATP + 5-Phosphoribosylamine + Glycine <=> ADP + Orthophosphate + 5'-Phosphoribosylglycinamide (R04144, EC 6.3.4.13). Catalysed by phosphoribosylamine---glycine ligase: purD (SDEG_0051).
3. 5'-Phosphoribosylglycinamide <=> 5'-Phosphoribosyl-N-formylglycinamide. 10-Formyltetrahydrofolate + 5'-Phosphoribosylglycinamide <=> Tetrahydrofolate + 5'-Phosphoribosyl-N-formylglycinamide (R04325, EC 2.1.2.2). Catalysed by phosphoribosylglycinamide formyltransferase 1: purN (SDEG_0047).
4. 5'-Phosphoribosyl-N-formylglycinamide <=> 2-(Formamido)-N1-(5'-phosphoribosyl)acetamidine. ATP + 5'-Phosphoribosyl-N-formylglycinamide + L-Glutamine + H2O <=> ADP + Orthophosphate + 2-(Formamido)-N1-(5'-phosphoribosyl)acetamidine + L-Glutamate (R04463, EC 6.3.5.3). Catalysed by phosphoribosylformylglycinamidine synthase: SDEG_0044.
5. 2-(Formamido)-N1-(5'-phosphoribosyl)acetamidine <=> Aminoimidazole ribotide. ATP + 2-(Formamido)-N1-(5'-phosphoribosyl)acetamidine <=> ADP + Orthophosphate + Aminoimidazole ribotide (R04208, EC 6.3.3.1). Catalysed by phosphoribosylformylglycinamidine cyclo-ligase: SDEG_0046.
6. Aminoimidazole ribotide <=> 5-Carboxyamino-1-(5-phospho-D-ribosyl)imidazole. ATP + Aminoimidazole ribotide + HCO3- <=> ADP + Orthophosphate + 5-Carboxyamino-1-(5-phospho-D-ribosyl)imidazole (R07404, EC 6.3.4.18). Catalysed by 5-(carboxyamino)imidazole ribonucleotide synthase: SDEG_0053.
7. 5-Carboxyamino-1-(5-phospho-D-ribosyl)imidazole <=> 1-(5-Phospho-D-ribosyl)-5-amino-4-imidazolecarboxylate (R07405, EC 5.4.99.18). Catalysed by 5-(carboxyamino)imidazole ribonucleotide mutase: SDEG_0052.
8. 1-(5-Phospho-D-ribosyl)-5-amino-4-imidazolecarboxylate <=> 1-(5'-Phosphoribosyl)-5-amino-4-(N-succinocarboxamide)-imidazole. ATP + 1-(5-Phospho-D-ribosyl)-5-amino-4-imidazolecarboxylate + L-Aspartate <=> ADP + Orthophosphate + 1-(5'-Phosphoribosyl)-5-amino-4-(N-succinocarboxamide)-imidazole (R04591, EC 6.3.2.6). Catalysed by phosphoribosylaminoimidazole-succinocarboxamide synthase: purC (SDEG_0043).
9. 1-(5'-Phosphoribosyl)-5-amino-4-(N-succinocarboxamide)-imidazole <=> 1-(5'-Phosphoribosyl)-5-amino-4-imidazolecarboxamide. 1-(5'-Phosphoribosyl)-5-amino-4-(N-succinocarboxamide)-imidazole <=> Fumarate + 1-(5'-Phosphoribosyl)-5-amino-4-imidazolecarboxamide (R04559, EC 4.3.2.2). Catalysed by adenylosuccinate lyase: purB (SDEG_0055).
10. 1-(5'-Phosphoribosyl)-5-amino-4-imidazolecarboxamide <=> 1-(5'-Phosphoribosyl)-5-formamido-4-imidazolecarboxamide. 10-Formyltetrahydrofolate + 1-(5'-Phosphoribosyl)-5-amino-4-imidazolecarboxamide <=> Tetrahydrofolate + 1-(5'-Phosphoribosyl)-5-formamido-4-imidazolecarboxamide (R04560, EC 2.1.2.3). Catalysed by phosphoribosylaminoimidazolecarboxamide formyltransferase / IMP cyclohydrolase: SDEG_0049.
11. 1-(5'-Phosphoribosyl)-5-formamido-4-imidazolecarboxamide <=> IMP. IMP + H2O <=> 1-(5'-Phosphoribosyl)-5-formamido-4-imidazolecarboxamide (R01127, EC 3.5.4.10). Catalysed by phosphoribosylaminoimidazolecarboxamide formyltransferase / IMP cyclohydrolase: SDEG_0049.

Reaction sequence 3
1. alpha-D-Glucose <=> alpha-D-Glucose 6-phosphate. ATP + alpha-D-Glucose <=> ADP + alpha-D-Glucose 6-phosphate (R01786, EC 2.7.1.2). Catalysed by glucokinase: glcK (SDEG_1515).
2. alpha-D-Glucose 6-phosphate <=> D-Fructose 6-phosphate (R13199, EC 5.3.1.9). Catalysed by glucose-6-phosphate isomerase: pgi (SDEG_1988).
3. D-Fructose 6-phosphate <=> D-Fructose 1,6-bisphosphate. ATP + D-Fructose 6-phosphate <=> ADP + D-Fructose 1,6-bisphosphate (R00756, EC 2.7.1.11). Catalysed by 6-phosphofructokinase 1: pfkA (SDEG_1095).
4. D-Fructose 1,6-bisphosphate <=> Glycerone phosphate + D-Glyceraldehyde 3-phosphate (R01068, EC 4.1.2.13). Catalysed by fructose-bisphosphate aldolase, class II: SDEG_0308, SDEG_0336.
5. Glycerone phosphate <=> D-Glyceraldehyde 3-phosphate. D-Glyceraldehyde 3-phosphate <=> Glycerone phosphate (R01015, EC 5.3.1.1). Catalysed by triosephosphate isomerase (TIM): SDEG_0309, tpiA (SDEG_0629).
6. D-Glyceraldehyde 3-phosphate <=> 3-Phospho-D-glyceroyl phosphate. D-Glyceraldehyde 3-phosphate + Orthophosphate + NAD+ <=> 3-Phospho-D-glyceroyl phosphate + NADH + H+ (R01061, EC 1.2.1.12). Catalysed by glyceraldehyde 3-phosphate dehydrogenase (phosphorylating): gapA (SDEG_1936).
7. 3-Phospho-D-glyceroyl phosphate <=> 3-Phospho-D-glycerate. ATP + 3-Phospho-D-glycerate <=> ADP + 3-Phospho-D-glyceroyl phosphate (R01512, EC 2.7.2.3). Catalysed by phosphoglycerate kinase: pgk (SDEG_1934).
8. 3-Phospho-D-glycerate <=> 2-Phospho-D-glycerate. 2-Phospho-D-glycerate <=> 3-Phospho-D-glycerate (R01518, EC 5.4.2.11). Catalysed by 2,3-bisphosphoglycerate-dependent phosphoglycerate mutase: SDEG_0191, SDEG_0199, SDEG_1469.
9. 2-Phospho-D-glycerate <=> Phosphoenolpyruvate. 2-Phospho-D-glycerate <=> Phosphoenolpyruvate + H2O (R00658, EC 4.2.1.11). Catalysed by enolase 1/2/3: eno (SDEG_0704).
10. Phosphoenolpyruvate <=> Pyruvate. ATP + Pyruvate <=> ADP + Phosphoenolpyruvate (R00200, EC 2.7.1.40). Catalysed by pyruvate kinase: pyk (SDEG_1094).

Reaction sequence 4
1. ADP <=> dADP. dADP + Thioredoxin disulfide + H2O <=> Thioredoxin + ADP (R02017, EC 1.17.4.1). Catalysed by ribonucleoside-diphosphate reductase alpha chain: nrdE1 (SDEG_0476), nrdE.2 (SDEG_1423); ribonucleoside-diphosphate reductase beta chain: nrdF1 (SDEG_0474), nrdF (SDEG_1424).
2. dADP <=> dATP. ATP + dADP <=> ADP + dATP (R01137, EC 2.7.4.6). Catalysed by nucleoside-diphosphate kinase: ndk (SDEG_1223).
3. New starting compound: GDP <=> dGDP. dGDP + Thioredoxin disulfide + H2O <=> GDP + Thioredoxin (R02019, EC 1.17.4.1). Catalysed by ribonucleoside-diphosphate reductase alpha chain: nrdE1, nrdE.2; ribonucleoside-diphosphate reductase beta chain: nrdF1, nrdF.
4. dGDP <=> dGTP. ATP + dGDP <=> ADP + dGTP (R01857, EC 2.7.4.6). Catalysed by nucleoside-diphosphate kinase: ndk.
5. New starting compound: CDP <=> dCDP. dCDP + Thioredoxin disulfide + H2O <=> Thioredoxin + CDP (R02024, EC 1.17.4.1). Catalysed by ribonucleoside-diphosphate reductase alpha chain: nrdE1, nrdE.2; ribonucleoside-diphosphate reductase beta chain: nrdF1, nrdF.
6. dCDP <=> dCTP. ATP + dCDP <=> ADP + dCTP (R02326, EC 2.7.4.6). Catalysed by nucleoside-diphosphate kinase: ndk.
7. New starting compound: UDP <=> dUDP. dUDP + Thioredoxin disulfide + H2O <=> Thioredoxin + UDP (R02018, EC 1.17.4.1). Catalysed by ribonucleoside-diphosphate reductase alpha chain: nrdE1, nrdE.2; ribonucleoside-diphosphate reductase beta chain: nrdF1, nrdF.
8. dUDP <=> dUTP. ATP + dUDP <=> ADP + dUTP (R02331, EC 2.7.4.6). Catalysed by nucleoside-diphosphate kinase: ndk.

Reaction sequence 5
1. D-Fructose 6-phosphate <=> D-Glucosamine 6-phosphate. L-Glutamine + D-Fructose 6-phosphate <=> L-Glutamate + D-Glucosamine 6-phosphate (R00768, EC 2.6.1.16). Catalysed by glutamine---fructose-6-phosphate transaminase (isomerizing): glmS (SDEG_1092).
2. D-Glucosamine 6-phosphate <=> alpha-D-Glucosamine 1-phosphate. alpha-D-Glucosamine 1-phosphate <=> D-Glucosamine 6-phosphate (R02060, EC 5.4.2.10). Catalysed by phosphoglucosamine mutase: femD (SDEG_1238).
3. alpha-D-Glucosamine 1-phosphate <=> N-Acetyl-alpha-D-glucosamine 1-phosphate. Acetyl-CoA + alpha-D-Glucosamine 1-phosphate <=> CoA + N-Acetyl-alpha-D-glucosamine 1-phosphate (R05332, EC 2.3.1.157). Catalysed by bifunctional UDP-N-acetylglucosamine pyrophosphorylase / glucosamine-1-phosphate N-acetyltransferase: gcaD (SDEG_0484).
4. N-Acetyl-alpha-D-glucosamine 1-phosphate <=> UDP-N-acetyl-alpha-D-glucosamine. UTP + N-Acetyl-alpha-D-glucosamine 1-phosphate <=> Diphosphate + UDP-N-acetyl-alpha-D-glucosamine (R00416, EC 2.7.7.23). Catalysed by bifunctional UDP-N-acetylglucosamine pyrophosphorylase / glucosamine-1-phosphate N-acetyltransferase: gcaD.
5. UDP-N-acetyl-alpha-D-glucosamine <=> UDP-N-acetyl-3-(1-carboxyvinyl)-D-glucosamine. Phosphoenolpyruvate + UDP-N-acetyl-alpha-D-glucosamine <=> UDP-N-acetyl-3-(1-carboxyvinyl)-D-glucosamine + Orthophosphate (R00660, EC 2.5.1.7). Catalysed by UDP-N-acetylglucosamine 1-carboxyvinyltransferase: murA (SDEG_0731), murZ (SDEG_1370).
6. UDP-N-acetyl-3-(1-carboxyvinyl)-D-glucosamine <=> UDP-N-acetylmuramate. UDP-N-acetylmuramate + NAD+ <=> UDP-N-acetyl-3-(1-carboxyvinyl)-D-glucosamine + NADH + H+ (R03191, EC 1.3.1.98). Catalysed by UDP-N-acetylmuramate dehydrogenase: murB (SDEG_0865). Alternatively: UDP-N-acetylmuramate + NADP+ <=> UDP-N-acetyl-3-(1-carboxyvinyl)-D-glucosamine + NADPH + H+ (R03192, EC 1.3.1.98). Catalysed by UDP-N-acetylmuramate dehydrogenase: murB.

Reaction sequence 6
1. L-Aspartate <=> 4-Phospho-L-aspartate. ATP + L-Aspartate <=> ADP + 4-Phospho-L-aspartate (R00480, EC 2.7.2.4). Catalysed by aspartate kinase: SDEG_0319.
2. 4-Phospho-L-aspartate <=> L-Aspartate 4-semialdehyde. L-Aspartate 4-semialdehyde + Orthophosphate + NADP+ <=> 4-Phospho-L-aspartate + NADPH + H+ (R02291, EC 1.2.1.11). Catalysed by aspartate-semialdehyde dehydrogenase: asd (SDEG_1025).
3. L-Aspartate 4-semialdehyde <=> L-Homoserine. L-Homoserine + NAD+ <=> L-Aspartate 4-semialdehyde + NADH + H+ (R01773, EC 1.1.1.3). Catalysed by homoserine dehydrogenase: SDEG_0858. Alternatively: L-Homoserine + NADP+ <=> L-Aspartate 4-semialdehyde + NADPH + H+ (R01775, EC 1.1.1.3). Catalysed by homoserine dehydrogenase: SDEG_0858.
4. L-Homoserine <=> O-Phospho-L-homoserine. ATP + L-Homoserine <=> ADP + O-Phospho-L-homoserine (R01771, EC 2.7.1.39). Catalysed by homoserine kinase: thrB (SDEG_0859).
5. O-Phospho-L-homoserine <=> L-Threonine. O-Phospho-L-homoserine + H2O <=> L-Threonine + Orthophosphate (R01466, EC 4.2.3.1). Catalysed by threonine synthase: thnsl (SDEG_0063).

Reaction sequence 7
1. UDP <=> dUDP. Reaction R02018 (nrdE1, nrdE.2, nrdF1, nrdF), as in step 7 of reaction sequence 4.
2. dUDP <=> dUTP. Reaction R02331 (ndk), as in step 8 of reaction sequence 4.
3. dUTP <=> dUMP. dUTP + H2O <=> dUMP + Diphosphate (R02100, EC 3.6.1.23). Catalysed by dUTP diphosphatase: dut (SDEG_1974).
4. dUMP <=> dTMP. dUMP + 5,10-Methylenetetrahydrofolate <=> Dihydrofolate + dTMP (R02101, EC 2.1.1.45). Catalysed by thymidylate synthase: thyA (SDEG_0845).
5. dTMP <=> dTDP. ATP + dTMP <=> ADP + dTDP (R02094, EC 2.7.4.9). Catalysed by dTMP kinase: tmk (SDEG_0449).
6. dTDP <=> dTTP. ATP + dTDP <=> ADP + dTTP (R02093, EC 2.7.4.6). Catalysed by nucleoside-diphosphate kinase: ndk.

Reaction sequence 8
1. IMP <=> Xanthosine 5'-phosphate. IMP + NAD+ + H2O <=> Xanthosine 5'-phosphate + NADH + H+ (R01130, EC 1.1.1.205). Catalysed by IMP dehydrogenase: guaB (SDEG_2166).
2. Xanthosine 5'-phosphate <=> GMP. ATP + Xanthosine 5'-phosphate + Ammonia <=> AMP + Diphosphate + GMP (R01230, EC 6.3.5.2). Catalysed by GMP synthase (glutamine-hydrolysing): guaA (SDEG_0956). Alternatively: ATP + Xanthosine 5'-phosphate + L-Glutamine + H2O <=> AMP + Diphosphate + GMP + L-Glutamate (R01231, EC 6.3.5.2). Catalysed by GMP synthase (glutamine-hydrolysing): guaA.
3. GMP <=> GDP. ATP + GMP <=> ADP + GDP (R00332, EC 2.7.4.8). Catalysed by guanylate kinase: gmk (SDEG_1697).
4. GDP <=> GTP. ATP + GDP <=> ADP + GTP (R00330, EC 2.7.4.6). Catalysed by nucleoside-diphosphate kinase: ndk.

Reaction sequence 9
1. UMP <=> UDP. ATP + UMP <=> ADP + UDP (R00158, EC 2.7.4.22). Catalysed by uridylate kinase: pyrH (SDEG_0497).
2. UDP <=> UTP. ATP + UDP <=> ADP + UTP (R00156, EC 2.7.4.6). Catalysed by nucleoside-diphosphate kinase: ndk.
3. UTP <=> CTP. ATP + UTP + Ammonia <=> ADP + Orthophosphate + CTP (R00571, EC 6.3.4.2). Catalysed by CTP synthase: pyrG (SDEG_0329). Alternatively: ATP + UTP + L-Glutamine + H2O <=> ADP + Orthophosphate + CTP + L-Glutamate (R00573, EC 6.3.4.2). Catalysed by CTP synthase: pyrG.
4. CTP <=> CDP. ATP + CDP <=> ADP + CTP (R00570, EC 2.7.4.6). Catalysed by nucleoside-diphosphate kinase: ndk.

Reaction sequence 10 (genes listed for only part of it)
1. L-Histidine <=> Urocanate. L-Histidine <=> Urocanate + Ammonia (R01168, EC 4.3.1.3). Catalysed by histidine ammonia-lyase: hutH (SDEG_2062).
2. Urocanate <=> 4-Imidazolone-5-propanoate. 4-Imidazolone-5-propanoate <=> Urocanate + H2O (R02914, EC 4.2.1.49). Catalysed by urocanate hydratase: hutU (SDEG_2056).
3. 4-Imidazolone-5-propanoate <=> N-Formimino-L-glutamate. 4-Imidazolone-5-propanoate + H2O <=> N-Formimino-L-glutamate (R02288, EC 3.5.2.7). Catalysed by imidazolonepropionase: hutI (SDEG_2055).
4. N-Formimino-L-glutamate <=> N-Formyl-L-glutamate. Reaction R02286. No gene is listed for this step.
5. N-Formyl-L-glutamate <=> L-Glutamate. Reaction R00525. No gene is listed for this step.
Alternative to steps 4-5: N-Formimino-L-glutamate <=> L-Glutamate. N-Formimino-L-glutamate + H2O <=> L-Glutamate + Formamide (R02285, EC 3.5.3.8). Catalysed by formiminoglutamase: hutG (SDEG_2063). Alternatively: 5-Formiminotetrahydrofolate + L-Glutamate <=> Tetrahydrofolate + N-Formimino-L-glutamate (R02287, EC 2.1.2.5). Catalysed by glutamate formiminotransferase / 5-formyltetrahydrofolate cyclo-ligase: SDEG_2057.

Reaction sequence 11
1. D-Fructose 6-phosphate + D-Glyceraldehyde 3-phosphate <=> D-Erythrose 4-phosphate + D-Xylulose 5-phosphate (R01067, EC 2.2.1.1). Catalysed by transketolase: tkt (SDEG_1735).
2. D-Erythrose 4-phosphate + D-Fructose 6-phosphate <=> Sedoheptulose 7-phosphate + D-Glyceraldehyde 3-phosphate. Sedoheptulose 7-phosphate + D-Glyceraldehyde 3-phosphate <=> D-Erythrose 4-phosphate + D-Fructose 6-phosphate (R08575, EC 2.2.1.2). Catalysed by transaldolase: mipB (SDEG_0176), SDEG_0258, SDEG_1736.
3. Sedoheptulose 7-phosphate + D-Glyceraldehyde 3-phosphate <=> D-Ribose 5-phosphate + D-Xylulose 5-phosphate (R01641, EC 2.2.1.1). Catalysed by transketolase: tkt.
4. D-Xylulose 5-phosphate <=> D-Ribulose 5-phosphate. D-Ribulose 5-phosphate <=> D-Xylulose 5-phosphate (R01529, EC 5.1.3.1). Catalysed by ribulose-phosphate 3-epimerase: rpe (SDEG_1945).
5. D-Ribulose 5-phosphate <=> D-Ribose 5-phosphate. D-Ribose 5-phosphate <=> D-Ribulose 5-phosphate (R01056, EC 5.3.1.6). Catalysed by ribose 5-phosphate isomerase A: rpiA (SDEG_1193).

Reaction sequence 12
1. Ascorbate <=> L-Ascorbate 6-phosphate. Protein N(pi)-phospho-L-histidine + Ascorbate <=> Protein histidine + L-Ascorbate 6-phosphate (R07671, EC 2.7.1.194). Catalysed by ascorbate PTS system EIIA or EIIAB component: SDEG_0255, SDEG_2011; ascorbate PTS system EIIB component: SDEG_0256, SDEG_2012; ascorbate PTS system EIIC component: ulaA (SDEG_0257), ulaA (SDEG_2013).
2. L-Ascorbate 6-phosphate <=> 3-Dehydro-L-gulonate 6-phosphate. L-Ascorbate 6-phosphate + H2O <=> 3-Dehydro-L-gulonate 6-phosphate (R07677, EC 3.1.1.-). Catalysed by L-ascorbate 6-phosphate lactonase: SDEG_2006.
3. 3-Dehydro-L-gulonate 6-phosphate <=> L-Xylulose 5-phosphate. 3-Dehydro-L-gulonate 6-phosphate + H+ <=> L-Xylulose 5-phosphate + CO2 (R07125, EC 4.1.1.85). Catalysed by 3-dehydro-L-gulonate-6-phosphate decarboxylase: ulaD (SDEG_2010).
4. L-Xylulose 5-phosphate <=> L-Ribulose 5-phosphate. L-Ribulose 5-phosphate <=> L-Xylulose 5-phosphate (R03244, EC 5.1.3.22). Catalysed by L-ribulose-5-phosphate 3-epimerase: SDEG_2009.
5. L-Ribulose 5-phosphate <=> D-Xylulose 5-phosphate (R05850, EC 5.1.3.4). Catalysed by L-ribulose-5-phosphate 4-epimerase: araD (SDEG_2008).

Reaction sequence 13
1. IMP <=> N6-(1,2-Dicarboxyethyl)-AMP. GTP + IMP + L-Aspartate <=> GDP + Orthophosphate + N6-(1,2-Dicarboxyethyl)-AMP (R01135, EC 6.3.4.4). Catalysed by adenylosuccinate synthase: purA (SDEG_0167).
2. N6-(1,2-Dicarboxyethyl)-AMP <=> AMP. N6-(1,2-Dicarboxyethyl)-AMP <=> Fumarate + AMP (R01083, EC 4.3.2.2). Catalysed by adenylosuccinate lyase: purB.
3. AMP <=> ADP. ATP + AMP <=> 2 ADP (R00127, EC 2.7.4.3). Catalysed by adenylate kinase: adk (SDEG_0092).
4. ADP <=> ATP. ATP + NDP <=> ADP + Nucleoside triphosphate (R00331, EC 2.7.4.6). Catalysed by nucleoside-diphosphate kinase: ndk.

Reaction sequence 14
1. Tetrahydrofolate <=> 5,10-Methylenetetrahydrofolate. 5,10-Methylenetetrahydrofolate + Glycine + H2O <=> Tetrahydrofolate + L-Serine (R00945, EC 2.1.2.1). Catalysed by glycine hydroxymethyltransferase: glyA (SDEG_0904).
2. 5,10-Methylenetetrahydrofolate <=> 5,10-Methenyltetrahydrofolate. 5,10-Methylenetetrahydrofolate + NADP+ <=> 5,10-Methenyltetrahydrofolate + NADPH (R01220, EC 1.5.1.5). Catalysed by methylenetetrahydrofolate dehydrogenase (NADP+) / methenyltetrahydrofolate cyclohydrolase: SDEG_1488.
3. 5,10-Methenyltetrahydrofolate <=> 10-Formyltetrahydrofolate. 5,10-Methenyltetrahydrofolate + H2O <=> 10-Formyltetrahydrofolate + H+ (R01655, EC 3.5.4.9). Catalysed by methylenetetrahydrofolate dehydrogenase (NADP+) / methenyltetrahydrofolate cyclohydrolase: SDEG_1488; methenyltetrahydrofolate cyclohydrolase: SDEG_2058.
4. 10-Formyltetrahydrofolate <=> Tetrahydrofolate. Tetrahydrofolate + Formate + ATP <=> ADP + Orthophosphate + 10-Formyltetrahydrofolate (R00943, EC 6.3.4.3). Catalysed by formate--tetrahydrofolate ligase: fhs1 (SDEG_1033), fhs2 (SDEG_2059).

Reaction sequence 15
1. Pantothenate <=> D-4'-Phosphopantothenate. ATP + Pantothenate <=> ADP + D-4'-Phosphopantothenate (R03018, EC 2.7.1.33). Catalysed by type I pantothenate kinase: coaA (SDEG_1052).
2. D-4'-Phosphopantothenate <=> (R)-4'-Phosphopantothenoyl-L-cysteine. CTP + D-4'-Phosphopantothenate + L-Cysteine <=> CMP + Diphosphate + (R)-4'-Phosphopantothenoyl-L-cysteine (R04231, EC 6.3.2.5). Catalysed by phosphopantothenate---cysteine ligase (CTP): dpfB (SDEG_1040).
3. (R)-4'-Phosphopantothenoyl-L-cysteine <=> Pantetheine 4'-phosphate. (R)-4'-Phosphopantothenoyl-L-cysteine <=> Pantetheine 4'-phosphate + CO2 (R03269, EC 4.1.1.36). Catalysed by phosphopantothenoylcysteine decarboxylase: coaC (SDEG_1041).
4. Pantetheine 4'-phosphate <=> Dephospho-CoA. ATP + Pantetheine 4'-phosphate <=> Diphosphate + Dephospho-CoA (R03035, EC 2.7.7.3). Catalysed by pantetheine-phosphate adenylyltransferase: coaD (SDEG_1539).
5. Dephospho-CoA <=> CoA. ATP + Dephospho-CoA <=> ADP + CoA (R00130, EC 2.7.1.24). Catalysed by dephospho-CoA kinase: SDEG_0531.

Reaction sequence 16 (genes listed for only part of it)
1. Acetyl-CoA <=> Malonyl-CoA. ATP + Acetyl-CoA + HCO3- <=> ADP + Orthophosphate + Malonyl-CoA (R00742, EC 6.4.1.2). Catalysed by acetyl-CoA carboxylase, biotin carboxylase subunit: accC (SDEG_1814); acetyl-CoA carboxylase carboxyl transferase subunit alpha: accD (SDEG_1812); acetyl-CoA carboxylase carboxyl transferase subunit beta: accA (SDEG_1813); acetyl-CoA carboxylase biotin carboxyl carrier protein: accB (SDEG_1816).
2. Malonyl-CoA <=> Malonyl-[acyl-carrier protein]. Malonyl-CoA + Acyl-carrier protein <=> CoA + Malonyl-[acyl-carrier protein] (R01626, EC 2.3.1.39). Catalysed by [acyl-carrier-protein] S-malonyltransferase: fabD (SDEG_1819).
3. From the substrate of step 1: Acetyl-CoA <=> Acetyl-[acyl-carrier protein]. Reaction R01624. No gene is listed for this step.
4. Acetyl-[acyl-carrier protein] + Malonyl-[acyl-carrier protein] <=> Acetoacetyl-[acp]. Reaction R04355 (fabF), as in step 1 of reaction sequence 1.
Alternative to steps 3-4: Acetyl-CoA + Malonyl-[acyl-carrier protein] <=> Acetoacetyl-[acp]. Acetyl-CoA + Malonyl-[acyl-carrier protein] <=> Acetoacetyl-[acp] + CoA + CO2 (R10707, EC 2.3.1.180). Catalysed by 3-oxoacyl-[acyl-carrier-protein] synthase III: fabH (SDEG_1822).

Reaction sequence 17
1. D-Glucose 1-phosphate <=> dTDP-glucose. dTTP + D-Glucose 1-phosphate <=> Diphosphate + dTDP-glucose (R02328, EC 2.7.7.24). Catalysed by glucose-1-phosphate thymidylyltransferase: cpsFO (SDEG_1271).
2. dTDP-glucose <=> dTDP-4-oxo-6-deoxy-D-glucose. dTDP-glucose <=> dTDP-4-oxo-6-deoxy-D-glucose + H2O (R06513, EC 4.2.1.46). Catalysed by dTDP-glucose 4,6-dehydratase: cpsFQ (SDEG_1269).
3. dTDP-4-oxo-6-deoxy-D-glucose <=> dTDP-4-dehydro-beta-L-rhamnose (R06514, EC 5.1.3.13). Catalysed by dTDP-4-dehydrorhamnose 3,5-epimerase: cpsFP (SDEG_1270).
4. dTDP-4-dehydro-beta-L-rhamnose <=> dTDP-L-rhamnose. dTDP-L-rhamnose + NADP+ <=> dTDP-4-dehydro-beta-L-rhamnose + NADPH + H+ (R02777, EC 1.1.1.133). Catalysed by dTDP-4-dehydrorhamnose reductase: SDEG_0750.

Reaction sequence 18 (genes listed for only part of it)
1. D-Glucose 1-phosphate <=> UDP-glucose. UTP + D-Glucose 1-phosphate <=> Diphosphate + UDP-glucose (R00289, EC 2.7.7.9). Catalysed by UTP--glucose-1-phosphate uridylyltransferase: hasC (SDEG_1980).
2. UDP-glucose <=> Amylose. Reaction R00292. No gene is listed for this step.
3. From the substrate of step 1: D-Glucose 1-phosphate <=> ADP-glucose. ATP + D-Glucose 1-phosphate <=> Diphosphate + ADP-glucose (R00948, EC 2.7.7.27). Catalysed by glucose-1-phosphate adenylyltransferase: glgC (SDEG_0720), glgC (SDEG_0721).
4. ADP-glucose <=> Amylose. ADP-glucose + Amylose <=> ADP + Amylose (R02421, EC 2.4.1.21). Catalysed by starch synthase: glgA (SDEG_0722).
5. Amylose <=> Starch (R02110, EC 2.4.1.18). Catalysed by 1,4-alpha-glucan branching enzyme: glgB (SDEG_0719).

Reaction sequence 19
1. Dimethylallyl diphosphate + Isopentenyl diphosphate <=> Geranyl diphosphate. Dimethylallyl diphosphate + Isopentenyl diphosphate <=> Diphosphate + Geranyl diphosphate (R01658, EC 2.5.1.1). Catalysed by geranylgeranyl diphosphate synthase, type II: fps (SDEG_1484).

This pathway is Metabolic pathways - Streptococcus dysgalactiae subsp. equisimilis GGS_124.
KEGG pathway sds01100
Class: Pathway map
